Purine and Pyrimidine Biosynthesis in an organism or community that the file does not name
Subsystem of SRR9205879.asm1 (Gibbons-Lab/2021_microbiome_course_data), a genome-scale metabolic model of an organism or community that the file does not name. It holds 28 reactions and 32 genes.
The model file names no subsystems; reactions are grouped by the subsystem or pathway that their identifiers have in BiGG, VMH, KEGG or MetaCyc, so a group may be only a fragment of its pathway.

reaction | equation | compartment | EC | gene rule | PMID
Adenylosuccinate synthase | L-Aspartate + GTP + IMP -> N6-(1,2-Dicarboxyethyl)-AMP + GDP + 2 H+ + Phosphate | cytosol | 6.3.4.4 | k141_45_71 | -
Adenylsuccinate lyase | N6-(1,2-Dicarboxyethyl)-AMP <-> AMP + Fumarate | cytosol | 4.3.2.2 | k141_36_108 | -
Adenylosuccinate lyase | (S)-2-[5-Amino-1-(5-phospho-D-ribosyl)imidazole-4-carboxamido]succinate <-> 5-Amino-1-(5-Phospho-D-ribosyl)imidazole-4-carboxamide + Fumarate | cytosol | 4.3.2.2 | k141_36_108 | -
Phosphoribosylaminoimidazolecarboxamide formyltransferase | 10-Formyltetrahydrofolate + 5-Amino-1-(5-Phospho-D-ribosyl)imidazole-4-carboxamide <-> 5-Formamido-1-(5-phospho-D-ribosyl)imidazole-4-carboxamide + 5,6,7,8-Tetrahydrofolate | cytosol | 2.1.2.3 | k141_10_93 or k141_58_32 | -
IMP cyclohydrolase | H2O + IMP <-> 5-Formamido-1-(5-phospho-D-ribosyl)imidazole-4-carboxamide | cytosol | 2.1.2.3, 3.5.4.10 | k141_10_93 or k141_58_32 | -
Phosphoribosylglycinamide formyltransferase | 10-Formyltetrahydrofolate + N1-(5-Phospho-D-ribosyl)glycinamide <-> N2-Formyl-N1-(5-phospho-D-ribosyl)glycinamide + H+ + 5,6,7,8-Tetrahydrofolate | cytosol | 2.1.2.2 | k141_1_25 or k141_28_15 or k141_64_164 | -
Phosphoribosylformylglycinamidine synthase | ATP + N2-Formyl-N1-(5-phospho-D-ribosyl)glycinamide + L-Glutamine + H2O -> ADP + 2-(Formamido)-N1-(5-phospho-D-ribosyl)acetamidine + L-Glutamate + 2 H+ + Phosphate | cytosol | 6.3.5.3 | k141_55_391 | -
Phosphoribosylaminoimidazole synthase | ATP + 2-(Formamido)-N1-(5-phospho-D-ribosyl)acetamidine -> ADP + 5-amino-1-(5-phospho-D-ribosyl)imidazole + H+ + Phosphate | cytosol | 6.3.3.1 | k141_1_25 | -
Phosphoribosylaminoimidazole carboxylase | 5-amino-1-(5-phospho-D-ribosyl)imidazole + ATP + Bicarbonate -> 5-phosphoribosyl-5-carboxyaminoimidazole + ADP + H+ + Phosphate | cytosol | 6.3.4.18 | k141_59_30 or k141_64_164 | -
Phosphoribosylaminoimidazole carboxylase (mutase rxn) | 5-amino-1-(5-phospho-D-ribosyl)imidazole-4-carboxylate <-> 5-phosphoribosyl-5-carboxyaminoimidazole | cytosol | 5.4.99.18 | k141_59_30 | -
Fumarate dependent DHORD | (S)-Dihydroorotate + Fumarate -> Orotate + Succinate | cytosol | 1.3.98.1 | k141_46_136 or k141_55_70 or k141_64_173 | -
Orotate phosphoribosyltransferase | Orotidine 5'-phosphate + Diphosphate <-> Orotate + 5-Phospho-alpha-D-ribose 1-diphosphate | cytosol | 2.4.2.10 | k141_49_388 | -
Glutamine phosphoribosyldiphosphate amidotransferase | L-Glutamine + H2O + 5-Phospho-alpha-D-ribose 1-diphosphate -> L-Glutamate + Diphosphate + 5-Phospho-beta-D-ribosylamine | cytosol | 2.4.2.14 | k141_10_61 or k141_38_122 | -
Phosphoribosylglycinamide synthase | ATP + Glycine + 5-Phospho-beta-D-ribosylamine <-> ADP + N1-(5-Phospho-D-ribosyl)glycinamide + H+ + Phosphate | cytosol | 6.3.4.13 | k141_1_25 | -
GAR transformylase-T | ATP + Formate + N1-(5-Phospho-D-ribosyl)glycinamide -> ADP + N2-Formyl-N1-(5-phospho-D-ribosyl)glycinamide + H+ + Phosphate | cytosol | 2.1.2.- | k141_28_15 or k141_64_164 | -
Aspartate carbamoyltransferase | L-Aspartate + Carbamoyl phosphate -> N-Carbamoyl-L-aspartate + H+ + Phosphate | cytosol | 2.1.3.2 | k141_10_59 or k141_64_127 or (k141_55_204 and k141_64_127) or (k141_64_127 and k141_64_128) | -
Dihydroorotase | (S)-Dihydroorotate + H2O <-> N-Carbamoyl-L-aspartate + H+ | cytosol | 3.5.2.3 | k141_10_59 or k141_55_1 or k141_55_204 | -
CTP synthase (glutamine) | ATP + L-Glutamine + H2O + UTP -> ADP + CTP + L-Glutamate + 2 H+ + Phosphate | cytosol | 6.3.4.2 | k141_10_26 | -
Dihydoorotic acid dehydrogenase (quinone8) | (S)-Dihydroorotate + Ubiquinone-8 -> Orotate + Ubiquinol-8 | cytosol | - | k141_46_137 or k141_64_173 or (k141_46_136 and k141_46_137) | -
Dihydroorotic acid (menaquinone-8) | (S)-Dihydroorotate + Menaquinone 8 -> Menaquinol 8 + Orotate | cytosol | - | k141_64_173 or (k141_46_136 and k141_46_137) | -
Dihydoorotic acid dehydrogenase  irreversible | (S)-Dihydroorotate + O2 -> Hydrogen peroxide + Orotate | cytosol | 1.3.99.11 | k141_46_136 or (k141_46_136 and k141_46_137) | -
IMP dehydrogenase | H2O + IMP + Nicotinamide adenine dinucleotide -> H+ + Nicotinamide adenine dinucleotide - reduced + Xanthosine 5'-phosphate | cytosol | 1.1.1.205 | k141_14_28 or k141_36_56 | -
GMP synthase | ATP + Ammonium + Xanthosine 5'-phosphate -> AMP + GMP + 2 H+ + Diphosphate | cytosol | 6.3.5.2 | k141_11_135 or k141_55_132 | -
Guanylate kinase  GMPdATP | DATP + GMP <-> DADP + GDP | cytosol | 2.7.4.8 | k141_14_179 | -
GMP synthase | ATP + L-Glutamine + H2O + Xanthosine 5'-phosphate -> AMP + L-Glutamate + GMP + 2 H+ + Diphosphate | cytosol | 6.3.5.2 | k141_11_135 or k141_55_132 | -
Orotidine-5'-phosphate decarboxylase | H+ + Orotidine 5'-phosphate -> CO2 + UMP | cytosol | 4.1.1.23 | k141_49_32 | -
Phosphoribosylaminoimidazolesuccinocarboxamide synthase | 5-amino-1-(5-phospho-D-ribosyl)imidazole-4-carboxylate + L-Aspartate + ATP -> (S)-2-[5-Amino-1-(5-phospho-D-ribosyl)imidazole-4-carboxamido]succinate + ADP + H+ + Phosphate | cytosol | 6.3.2.6 | k141_49_24 | -
YUMP synthetase | Alpha-D-Ribose 5-phosphate + Uracil <-> H2O + Pseudouridine 5 phosphate | cytosol | - | k141_53_22 or (k141_36_109 and k141_49_408) | -